Organism: Bos taurus
Category: Metabolite Pathway / Metabolic
Propagated by homology from SMP0018836

Summary:
A triglyceride (TG, triacylglycerol, TAG, or triacylglyceride) is an ester derived from glycerol and three fatty acids. Triglycerides are the main constituents of body fat in humans and other animals, as well as vegetable fat. They are also present in the blood to enable the bidirectional transference of adipose fat and blood glucose from the liver, and are a major component of human skin oils. (Wikipedia) De novo biosynthesis of triglycerides is also known as the phosphatidic acid pathway, and it is mainly associated with the liver and adipose tissue. All membrane-localized enzymes are coloured dark green in the image. First, dihydroxyacetone phosphate (or glycerone phosphate) from glycolysis is used by the cytosolic enzyme glycerol-3-phosphate dehydrogenase [NAD(+)] to synthesize sn-glycerol 3-phosphate. Second, the mitochondrial outer membrane enzyme glycerol-3-phosphate acyltransferase esterifies an acyl-group to the sn-1 position of sn-glycerol 3-phosphate to form 1-acyl-sn-glycerol 3-phosphate (lysophosphatidic acid or LPA). The next three steps are localized to the endoplasmic reticulum membrane. The enzyme 1-acyl-sn-glycerol-3-phosphate acyltransferase converts LPA into phosphatidic acid (1,2-diacyl-sn-glycerol 3-phosphate) by esterifying an acyl-group to the sn-2 position of the glycerol backbone. Next, magnesium-dependent phosphatidate phosphatase catalyzes the conversion of phosphatidic acid into diacylglycerol. Last, the enzyme diacylglycerol O-acyltransferase synthesizes triacylglycerol from diacylglycerol and a fatty acyl-CoA.

Proteins:
Glycerol-3-phosphate dehydrogenase [NAD(+)], cytoplasmic (GPD1, Q5EA88)

Metabolites:
Clupanodonoyl-CoA; Coenzyme A; DG(18:0/22:5(7Z,10Z,13Z,16Z,19Z)/0:0); Dihydroxyacetone phosphate; Eicosapentaenoyl-CoA; Glycerol 3-phosphate; Hydrogen Ion; LysoPA(18:0/0:0); NAD; NADH; PA(18:0/22:5(7Z,10Z,13Z,16Z,19Z)); Phosphate; Stearoyl-CoA; TG(18:0/22:5(7Z,10Z,13Z,16Z,19Z)/20:5(5Z,8Z,11Z,14Z,17Z)); Water

Reactions among these elements:
1. Dihydroxyacetone phosphate + NADH => Glycerol 3-phosphate + NAD; catalyst: Glycerol-3-phosphate dehydrogenase [NAD(+)], cytoplasmic (GPD1)
2. Stearoyl-CoA + Glycerol 3-phosphate => Coenzyme A + LysoPA(18:0/0:0); catalyst: Glycerol-3-phosphate acyltransferase (GNPAT), glycerol-3-phosphate acyltransferase
3. LysoPA(18:0/0:0) + Clupanodonoyl-CoA => Coenzyme A + PA(18:0/22:5(7Z,10Z,13Z,16Z,19Z)); catalyst: 1-Acyl-sn-glycerol-3-phosphate acyltransferase (AGPAT1)
4. PA(18:0/22:5(7Z,10Z,13Z,16Z,19Z)) + Water => DG(18:0/22:5(7Z,10Z,13Z,16Z,19Z)/0:0) + Phosphate; catalyst: Phosphatidate phosphatase
5. DG(18:0/22:5(7Z,10Z,13Z,16Z,19Z)/0:0) + Eicosapentaenoyl-CoA => TG(18:0/22:5(7Z,10Z,13Z,16Z,19Z)/20:5(5Z,8Z,11Z,14Z,17Z)) + Coenzyme A; catalyst: Diacylglycerol O-acyltransferase

References:
PMID 16305752, PMID 16276094, PMID 11860120, PMID 19393038, PMID 11827942, PMID 12077321

Pathway: De Novo Triacylglycerol Biosynthesis TG(18:0/22:5(7Z,10Z,13Z,16Z,19Z)/20:5(5Z,8Z,11Z,14Z,17Z)) (SMP0152526)